Toluene degradation in an organism or community that the file does not name
Subsystem of HOT1A3_NCBI_EC_numbers_nogap_model_SEED_model (wosnat/HOT1A3-model), a genome-scale metabolic model of an organism or community that the file does not name. It holds 3 reactions and 8 genes.
The model file names no subsystems; reactions are grouped by the subsystem or pathway that their identifiers have in BiGG, VMH, KEGG or MetaCyc, so a group may be only a fragment of its pathway.

- H2O + E-Phenylitaconyl-CoA <-> (Hydroxymethylphenyl)succinyl-CoA in the cytosol_0. rxn03878 (EC 4.2.1.-), encoded by ACZ81_RS00075.
- NAD + (Hydroxymethylphenyl)succinyl-CoA <-> NADH + H+ + Benzoylsuccinyl-CoA in the cytosol_0. (3S)-3-Hydroxyacyl-CoA:NAD+ oxidoreductase (EC 1.1.1.35), encoded by ACZ81_RS06160.
- CoA + Benzoylsuccinyl-CoA <-> H+ + Succinyl-CoA + Benzoyl-CoA in the cytosol_0. rxn03867 (EC 2.3.1.-, 2.3.1.M17), encoded by ACZ81_RS04785 or ACZ81_RS10455 or ACZ81_RS05590 or ACZ81_RS13925 or ACZ81_RS05380 or ACZ81_RS13790.

Genes: ACZ81_RS04785, ACZ81_RS10455, ACZ81_RS05590, ACZ81_RS13925, ACZ81_RS05380, ACZ81_RS13790, ACZ81_RS06160, ACZ81_RS00075